Cardiolipin Biosynthesis CL(a-13:0/i-20:0/a-13:0/i-16:0) (SMP0047864, PW048770)

Organism: Homo sapiens
Category: Disease

Summary
Cardiolipin (CL) is an important component of the inner mitochondrial membrane where it constitutes about 20% of the total lipid composition. It is essential for the optimal function of numerous enzymes that are involved in mitochondrial energy metabolism. (Wikipedia) Cardiolipin biosynthesis occurs mainly in the mitochondria, but there also exists an alternative synthesis route for CDP-diacylglycerol that takes place in the endoplasmic reticulum. This second route may supplement this pathway. All membrane-localized enzymes are coloured dark green in the image. First, dihydroxyacetone phosphate (or glycerone phosphate) from glycolysis is used by the cytosolic enzyme glycerol-3-phosphate dehydrogenase [NAD(+)] to synthesize sn-glycerol 3-phosphate. Second, the mitochondrial outer membrane enzyme glycerol-3-phosphate acyltransferase esterifies an acyl-group to the sn-1 position of sn-glycerol 3-phosphate to form 1-acyl-sn-glycerol 3-phosphate (lysophosphatidic acid or LPA). Third, the enzyme 1-acyl-sn-glycerol-3-phosphate acyltransferase converts LPA into phosphatidic acid (PA or 1,2-diacyl-sn-glycerol 3-phosphate) by esterifying an acyl-group to the sn-2 position of the glycerol backbone. PA is then transferred to the inner mitochondrial membrane to continue cardiolipin synthesis. Fourth, magnesium-dependent phosphatidate cytidylyltransferase catalyzes the conversion of PA into CDP-diacylglycerol. Fifth, CDP-diacylglycerol--glycerol-3-phosphate 3-phosphatidyltransferase synthesizes phosphatidylglycerophosphate (PGP). Sixth, phosphatidylglycerophosphatase and protein-tyrosine phosphatase dephosphorylates PGP to form phosphatidylglycerol (PG). Last, cardiolipin synthase catalyzes the synthesis of cardiolipin by transferring a phosphatidyl group from a second CDP-diacylglycerol to PG. It requires a divalent metal cation cofactor. Newly synthesized cardiolipins undergo remodeling, a process carried out by the enzyme tafazzin. A mutated tafazzin gene disrupts this post-synthetic remodeling and causes Barth syndrome (BTHS), an X-linked human disease (PMID: 16973164). BTHS patients seem to lack acyl specificity and consequently, many potential cardiolipin species can exist (PMID: 16226238).

Proteins
Phosphatidate cytidylyltransferase 2 (CDS2, O95674); Cardiolipin synthase (CRLS1, Q9UJA2); CDP-diacylglycerol--glycerol-3-phosphate 3-phosphatidyltransferase, mitochondrial (PGS1, Q32NB8); Glycerol-3-phosphate acyltransferase 1, mitochondrial (GPAM, Q9HCL2); Glycerol-3-phosphate dehydrogenase [NAD(+)], cytoplasmic (GPD1, P21695); Phosphatidylglycerophosphatase and protein-tyrosine phosphatase 1 (PTPMT1, Q8WUK0); 1-acyl-sn-glycerol-3-phosphate acyltransferase epsilon (AGPAT5, Q9NUQ2)

Metabolites
Anteisotridecanoyl-CoA; CDP-DG(a-13:0/i-16:0); CDP-DG(a-13:0/i-20:0); CL(a-13:0/i-20:0/a-13:0/i-16:0); Coenzyme A; Cytidine monophosphate; Cytidine triphosphate; Dihydroxyacetone phosphate; Glycerol 3-phosphate; Hydrogen Ion; Isoeicosanoyl-CoA; LPA(a-13:0/0:0); NAD; NADH; PA(a-13:0/i-20:0); PG(a-13:0/i-20:0); PGP(a-13:0/i-20:0); Phosphate; Pyrophosphate; Water

Steps
1. NADH + Dihydroxyacetone phosphate + Hydrogen Ion => NAD + Glycerol 3-phosphate; catalysed by Glycerol-3-phosphate dehydrogenase [NAD(+)], cytoplasmic (GPD1)
2. Anteisotridecanoyl-CoA + Glycerol 3-phosphate => Coenzyme A + LPA(a-13:0/0:0); catalysed by Glycerol-3-phosphate acyltransferase 1, mitochondrial (GPAM)
3. LPA(a-13:0/0:0) + Isoeicosanoyl-CoA => Coenzyme A + PA(a-13:0/i-20:0); catalysed by 1-acyl-sn-glycerol-3-phosphate acyltransferase epsilon (AGPAT5)
4. Cytidine triphosphate + PA(a-13:0/i-20:0) => CDP-DG(a-13:0/i-20:0) + Pyrophosphate; catalysed by Phosphatidate cytidylyltransferase 2 (CDS2); EC 2.7.7.41
5. CDP-DG(a-13:0/i-20:0) + Glycerol 3-phosphate => Cytidine monophosphate + PGP(a-13:0/i-20:0); catalysed by CDP-diacylglycerol--glycerol-3-phosphate 3-phosphatidyltransferase, mitochondrial (PGS1); EC 2.7.8.5
6. Water + PGP(a-13:0/i-20:0) => PG(a-13:0/i-20:0) + Phosphate; catalysed by Phosphatidylglycerophosphatase and protein-tyrosine phosphatase 1 (PTPMT1)
7. PG(a-13:0/i-20:0) + CDP-DG(a-13:0/i-16:0) => Cytidine monophosphate + CL(a-13:0/i-20:0/a-13:0/i-16:0); catalysed by Cardiolipin synthase (CRLS1)

Linked pathways
Glycolysis via Dihydroxyacetone phosphate

References
PMID 16678169, PMID 21173190, PMID 22409430, PMID 18238778, PMID 16460752, PMID 24549054, PMID 7772607, PMID 14702039, PMID 17974005